One subsystem of Enterobacter-Hormaechei (paromita98/RECONSTRUCTION-OF-GENOME-SCALE-METABOLIC-MODEL), a genome-scale metabolic model of Enterobacter hormaechei: 8 reactions and 23 genes.

1. L-lysine carboxy-lyase (cadaverine-forming), EC 4.1.1.18
   H+ + L-Lysine → CO2 + Cadaverine  (cytosol)
   Genes: NZ_CP035385_1_1303204_1301252 or NZ_CP035385_1_3914783_3912651 or NZ_CP035385_1_835967_837790

2. 3-aminopropanal:NAD+ oxidoreductase, EC 1.2.1.19, 1.5.1.35
   2 H+ + NADH + beta-Alanine ⇌ H2O + NAD + 3-Aminopropanal  (cytosol)
   Genes: NZ_CP035385_1_1187031_1185580 or NZ_CP035385_1_2208877_2210373 or NZ_CP035385_1_2261572_2263008 or NZ_CP035385_1_2487353_2485905 or NZ_CP035385_1_3870163_3868730 or NZ_CP035385_1_4301117_4299681 or NZ_CP035385_1_4646031_4644496 or NZ_CP035385_1_571692_573056 or NZ_CP035385_1_590638_589175

3. putrescine:2-oxoglutarate aminotransferase, EC 2.6.1.82
   2-Oxoglutarate + Putrescine → L-Glutamate + 4-Aminobutanal  (cytosol)
   Genes: NZ_CP035385_1_1915147_1916337 or NZ_CP035385_1_3145685_3146992 or NZ_CP035385_1_4141142_4142464 or NZ_CP035385_1_4484783_4483524

4. 5-Aminopentanoate:2-oxoglutarate aminotransferase, EC 2.6.1.48
   2-Oxoglutarate + 5-Aminopentanoate ⇌ L-Glutamate + 5-Oxopentanoate  (cytosol)
   Genes: NZ_CP035385_1_1915147_1916337 or NZ_CP035385_1_3145685_3146992 or NZ_CP035385_1_4396932_4395745 or NZ_CP035385_1_4484783_4483524

5. glutarate-semialdehyde:NAD+ oxidoreductase, EC 1.2.1.20
   H2O + NAD + 5-Oxopentanoate ⇌ 2 H+ + NADH + Glutarate  (cytosol)
   Genes: NZ_CP035385_1_1187028_1185559 or NZ_CP035385_1_2208877_2210373 or NZ_CP035385_1_2261572_2263008 or NZ_CP035385_1_2338195_2339535 or NZ_CP035385_1_2487362_2485917 or NZ_CP035385_1_3870238_3868739 or NZ_CP035385_1_4301126_4299681 or NZ_CP035385_1_4646031_4644496 or NZ_CP035385_1_571692_573056 or NZ_CP035385_1_590638_589175

6. 4-aminobutanal:NAD+ 1-oxidoreductase, EC 1.2.1.19, 1.5.1.35
   H2O + NAD + 4-Aminobutanal → 2 H+ + NADH + GABA  (cytosol)
   Genes: NZ_CP035385_1_1187028_1185559 or NZ_CP035385_1_2208877_2210373 or NZ_CP035385_1_2261572_2263008 or NZ_CP035385_1_2487326_2485905 or NZ_CP035385_1_3870163_3868730 or NZ_CP035385_1_4301117_4299681 or NZ_CP035385_1_4646031_4644496 or NZ_CP035385_1_571692_573056 or NZ_CP035385_1_590638_589175

7. rxn05118, EC 2.6.1.82
   4-Aminobutanal ⇌ H2O + 1-Pyrroline  (cytosol)
   Genes: NZ_CP035385_1_1915147_1916337 or NZ_CP035385_1_3145685_3146992 or NZ_CP035385_1_4141142_4142464 or NZ_CP035385_1_4484783_4483524

8. 1-pyrroline dehydrogenase, EC 1.2.1.19, 1.5.1.35
   2 H2O + NAD + 1-Pyrroline → 2 H+ + NADH + GABA  (cytosol)
   Genes: NZ_CP035385_1_1187028_1185559 or NZ_CP035385_1_2208877_2210373 or NZ_CP035385_1_2261572_2263008 or NZ_CP035385_1_2487326_2485905 or NZ_CP035385_1_3870163_3868730 or NZ_CP035385_1_4301117_4299681 or NZ_CP035385_1_4646031_4644496 or NZ_CP035385_1_590638_589175

Genes: NZ_CP035385_1_1303204_1301252, NZ_CP035385_1_3914783_3912651, NZ_CP035385_1_835967_837790, NZ_CP035385_1_1187031_1185580, NZ_CP035385_1_2208877_2210373, NZ_CP035385_1_2261572_2263008, NZ_CP035385_1_2487353_2485905, NZ_CP035385_1_3870163_3868730, NZ_CP035385_1_4301117_4299681, NZ_CP035385_1_4646031_4644496, NZ_CP035385_1_571692_573056, NZ_CP035385_1_590638_589175, NZ_CP035385_1_1915147_1916337, NZ_CP035385_1_3145685_3146992, NZ_CP035385_1_4141142_4142464, NZ_CP035385_1_4484783_4483524, NZ_CP035385_1_4396932_4395745, NZ_CP035385_1_1187028_1185559, NZ_CP035385_1_2338195_2339535, NZ_CP035385_1_2487362_2485917, NZ_CP035385_1_3870238_3868739, NZ_CP035385_1_4301126_4299681, NZ_CP035385_1_2487326_2485905

Subsystem: L-lysine degradation I